AGORA2 Clostridiaceae nov ERR2221146: Transport, extracellular (part 2 of 2)
Organism: Clostridiaceae nov ERR2221146
146 reactions and 199 genes.

- ATP [cytosol] + Glycylproline [extracellular space] + H2O [cytosol] -> ADP [cytosol] + Glycylproline [cytosol] + H+ [cytosol] + phosphate [cytosol]. Glycyl-L-proline transport via ABC system, encoded by (ERR2221146.contigs.RAST.CDS.2920 or ERR2221146.contigs.RAST.CDS.973 or ERR2221146.contigs.RAST.CDS.3745 or ERR2221146.contigs.RAST.CDS.3737) or (ERR2221146.contigs.RAST.CDS.3747 or ERR2221146.contigs.RAST.CDS.2922 or ERR2221146.contigs.RAST.CDS.971) or (ERR2221146.contigs.RAST.CDS.3746 or ERR2221146.contigs.RAST.CDS.972 or ERR2221146.contigs.RAST.CDS.2921 or ERR2221146.contigs.RAST.CDS.3738) or (ERR2221146.contigs.RAST.CDS.2924 or ERR2221146.contigs.RAST.CDS.3744 or ERR2221146.contigs.RAST.CDS.969 or ERR2221146.contigs.RAST.CDS.88 or ERR2221146.contigs.RAST.CDS.3739).
- ATP [cytosol] + Glycyl-L-tyrosine [extracellular space] + H2O [cytosol] -> ADP [cytosol] + Glycyl-L-tyrosine [cytosol] + H+ [cytosol] + phosphate [cytosol]. Glycyl-L-tyrosine transport via ABC system, encoded by (ERR2221146.contigs.RAST.CDS.973 or ERR2221146.contigs.RAST.CDS.2920 or ERR2221146.contigs.RAST.CDS.3737 or ERR2221146.contigs.RAST.CDS.3745) or (ERR2221146.contigs.RAST.CDS.3747 or ERR2221146.contigs.RAST.CDS.971 or ERR2221146.contigs.RAST.CDS.2922) or (ERR2221146.contigs.RAST.CDS.3746 or ERR2221146.contigs.RAST.CDS.972 or ERR2221146.contigs.RAST.CDS.2921 or ERR2221146.contigs.RAST.CDS.3738) or (ERR2221146.contigs.RAST.CDS.3739 or ERR2221146.contigs.RAST.CDS.969 or ERR2221146.contigs.RAST.CDS.3744 or ERR2221146.contigs.RAST.CDS.88 or ERR2221146.contigs.RAST.CDS.2924).
- H2O [extracellular space] <-> H2O [cytosol]. H2O Transport via Diffusion, no gene assigned.
- ATP [cytosol] + H2O [cytosol] + Protoheme [extracellular space] -> ADP [cytosol] + H+ [cytosol] + Protoheme [cytosol] + phosphate [cytosol]. Heme transport via ABC system (EC 3.6.3.41), no gene assigned.
- ATP [cytosol] + H2O [cytosol] + hexanesulfonate [extracellular space] -> ADP [cytosol] + H+ [cytosol] + hexanesulfonate [cytosol] + phosphate [cytosol]. hexanesulfonate transport via ABC system, encoded by unknown gene and ERR2221146.contigs.RAST.CDS.4016 and unknown gene.
- ATP [cytosol] + H2O [cytosol] + Hg2+ [cytosol] -> ADP [cytosol] + H+ [cytosol] + Hg2+ [extracellular space] + phosphate [cytosol]. Mercury (Hg+2) ABC transporter, encoded by ERR2221146.contigs.RAST.CDS.1944 or ERR2221146.contigs.RAST.CDS.4170 or ERR2221146.contigs.RAST.CDS.3626 or ERR2221146.contigs.RAST.CDS.339.
- Hypoxanthine [extracellular space] <-> Hypoxanthine [cytosol]. Hypoxanthine Transport, encoded by ERR2221146.contigs.RAST.CDS.3925 or ERR2221146.contigs.RAST.CDS.2527.
- ATP [cytosol] + H2O [cytosol] + L-isoleucine [extracellular space] -> ADP [cytosol] + H+ [cytosol] + L-isoleucine [cytosol] + phosphate [cytosol]. L-isoleucine transport via ABC system, encoded by ERR2221146.contigs.RAST.CDS.3435 or ERR2221146.contigs.RAST.CDS.3439 or ERR2221146.contigs.RAST.CDS.3437 or ERR2221146.contigs.RAST.CDS.3436 or ERR2221146.contigs.RAST.CDS.3438.
- H+ [extracellular space] + L-isoleucine [extracellular space] <-> H+ [cytosol] + L-isoleucine [cytosol]. L-isoleucine reversible transport via proton symport, encoded by ERR2221146.contigs.RAST.CDS.2979 or ERR2221146.contigs.RAST.CDS.3142.
- ATP [cytosol] + H2O [cytosol] + Isethionic acid [extracellular space] -> ADP [cytosol] + H+ [cytosol] + Isethionic acid [cytosol] + phosphate [cytosol]. isethionate transport via ABC system, encoded by unknown genes and ERR2221146.contigs.RAST.CDS.4016.
- L-cysteate(1-) [extracellular space] + ATP [cytosol] + H2O [cytosol] -> L-cysteate(1-) [cytosol] + ADP [cytosol] + H+ [cytosol] + phosphate [cytosol]. L-cysteate transport via ABC system, encoded by unknown genes and ERR2221146.contigs.RAST.CDS.4016.
- ATP [cytosol] + H2O [cytosol] + L-leucine [extracellular space] -> ADP [cytosol] + H+ [cytosol] + L-leucine [cytosol] + phosphate [cytosol]. L-leucine transport via ABC system, encoded by ERR2221146.contigs.RAST.CDS.3435 or ERR2221146.contigs.RAST.CDS.3439 or ERR2221146.contigs.RAST.CDS.3437 or ERR2221146.contigs.RAST.CDS.3436 or ERR2221146.contigs.RAST.CDS.3438.
- H+ [extracellular space] + L-leucine [extracellular space] <-> H+ [cytosol] + L-leucine [cytosol]. L-leucine reversible transport via proton symport, encoded by ERR2221146.contigs.RAST.CDS.3142 or ERR2221146.contigs.RAST.CDS.2979.
- H+ [extracellular space] + L-lactate [extracellular space] <-> H+ [cytosol] + L-lactate [cytosol]. L-Lactate Reversible Transport via Proton Symport, encoded by ERR2221146.contigs.RAST.CDS.1809.
- ATP [cytosol] + H2O [cytosol] + Maltohexaose [extracellular space] -> ADP [cytosol] + H+ [cytosol] + Maltohexaose [cytosol] + phosphate [cytosol]. maltohexaose transport via ABC system, encoded by (ERR2221146.contigs.RAST.CDS.3694 or ERR2221146.contigs.RAST.CDS.1737 or ERR2221146.contigs.RAST.CDS.2759) or (ERR2221146.contigs.RAST.CDS.1738 or ERR2221146.contigs.RAST.CDS.3693 or ERR2221146.contigs.RAST.CDS.2760) or ERR2221146.contigs.RAST.CDS.2014 or (ERR2221146.contigs.RAST.CDS.2758 or ERR2221146.contigs.RAST.CDS.1736).
- ATP [cytosol] + H2O [cytosol] + maltotriose [extracellular space] -> ADP [cytosol] + H+ [cytosol] + maltotriose [cytosol] + phosphate [cytosol]. Maltotriose transport via ABC system (EC 3.6.3), encoded by (ERR2221146.contigs.RAST.CDS.2758 or ERR2221146.contigs.RAST.CDS.1736) and (ERR2221146.contigs.RAST.CDS.2759 or ERR2221146.contigs.RAST.CDS.3694 or ERR2221146.contigs.RAST.CDS.1737) and (ERR2221146.contigs.RAST.CDS.2760 or ERR2221146.contigs.RAST.CDS.1738 or ERR2221146.contigs.RAST.CDS.3693) and ERR2221146.contigs.RAST.CDS.2014.
- ATP [cytosol] + H2O [cytosol] + Maltose [extracellular space] -> ADP [cytosol] + H+ [cytosol] + Maltose [cytosol] + phosphate [cytosol]. maltose transport via ABC system (EC 3.6.3.19), encoded by ERR2221146.contigs.RAST.CDS.2014 or ((ERR2221146.contigs.RAST.CDS.2315 or ERR2221146.contigs.RAST.CDS.1090) and (ERR2221146.contigs.RAST.CDS.2378 or ERR2221146.contigs.RAST.CDS.2311 or ERR2221146.contigs.RAST.CDS.1091) and ERR2221146.contigs.RAST.CDS.1092) or (ERR2221146.contigs.RAST.CDS.2014 or ERR2221146.contigs.RAST.CDS.135) or ((ERR2221146.contigs.RAST.CDS.2758 or ERR2221146.contigs.RAST.CDS.1736) and (ERR2221146.contigs.RAST.CDS.1738 or ERR2221146.contigs.RAST.CDS.3693 or ERR2221146.contigs.RAST.CDS.2760) and (ERR2221146.contigs.RAST.CDS.2759 or ERR2221146.contigs.RAST.CDS.1737 or ERR2221146.contigs.RAST.CDS.3694)).
- Maltose [extracellular space] + Phosphoenolpyruvate [cytosol] -> Maltose 6-phosphate [cytosol] + Pyruvate [cytosol]. maltose transport via PEP:Pyr PTS, encoded by (ERR2221146.contigs.RAST.CDS.1300 or ERR2221146.contigs.RAST.CDS.3689) and unknown gene and ERR2221146.contigs.RAST.CDS.258 and (ERR2221146.contigs.RAST.CDS.3689 or ERR2221146.contigs.RAST.CDS.1300).
- D-Mannose 6-phosphate [extracellular space] + 2 phosphate [cytosol] -> D-Mannose 6-phosphate [cytosol] + 2 phosphate [extracellular space]. Mannose-6-phosphate transport via phosphate antiport, encoded by ERR2221146.contigs.RAST.CDS.3638.
- ATP [cytosol] + H2O [cytosol] + mannotriose (beta-1,4) [extracellular space] -> ADP [cytosol] + H+ [cytosol] + mannotriose (beta-1,4) [cytosol] + phosphate [cytosol]. mannotriose transport via ABC transporter, no gene assigned.
- D-Mannose [extracellular space] + Phosphoenolpyruvate [cytosol] -> D-Mannose 6-phosphate [cytosol] + Pyruvate [cytosol]. D-mannose transport via PEP:Pyr PTS, encoded by ERR2221146.contigs.RAST.CDS.1666 or (ERR2221146.contigs.RAST.CDS.258 and ERR2221146.contigs.RAST.CDS.1664 and ERR2221146.contigs.RAST.CDS.1664 and ERR2221146.contigs.RAST.CDS.1665 and unknown gene).
- H+ [extracellular space] + Melibiose [extracellular space] <-> H+ [cytosol] + Melibiose [cytosol]. Melibiose transport in via symport, reversible, encoded by ERR2221146.contigs.RAST.CDS.470 or ERR2221146.contigs.RAST.CDS.465 or ERR2221146.contigs.RAST.CDS.469.
- ATP [cytosol] + H2O [cytosol] + L-methionyl-L-alanine [extracellular space] -> ADP [cytosol] + H+ [cytosol] + L-methionyl-L-alanine [cytosol] + phosphate [cytosol]. L-methionyl-L-alanine transport via ABC system, encoded by (ERR2221146.contigs.RAST.CDS.973 or ERR2221146.contigs.RAST.CDS.2920 or ERR2221146.contigs.RAST.CDS.3737 or ERR2221146.contigs.RAST.CDS.3745) or (ERR2221146.contigs.RAST.CDS.971 or ERR2221146.contigs.RAST.CDS.2922 or ERR2221146.contigs.RAST.CDS.3747) or (ERR2221146.contigs.RAST.CDS.972 or ERR2221146.contigs.RAST.CDS.3746 or ERR2221146.contigs.RAST.CDS.3738 or ERR2221146.contigs.RAST.CDS.2921) or (ERR2221146.contigs.RAST.CDS.3739 or ERR2221146.contigs.RAST.CDS.3744 or ERR2221146.contigs.RAST.CDS.969 or ERR2221146.contigs.RAST.CDS.88 or ERR2221146.contigs.RAST.CDS.2924).
- ATP [cytosol] + H2O [cytosol] + D-Methionine [extracellular space] -> ADP [cytosol] + H+ [cytosol] + D-Methionine [cytosol] + phosphate [cytosol]. D-methionine transport via ABC system, encoded by unknown gene and (ERR2221146.contigs.RAST.CDS.3127 or ERR2221146.contigs.RAST.CDS.1082) and (ERR2221146.contigs.RAST.CDS.3128 or ERR2221146.contigs.RAST.CDS.1080).
- ATP [cytosol] + H2O [cytosol] + L-Methionine Sulfoxide [extracellular space] -> ADP [cytosol] + H+ [cytosol] + L-Methionine Sulfoxide [cytosol] + phosphate [cytosol]. L-methionine S-oxide transport via ABC system, encoded by unknown gene and (ERR2221146.contigs.RAST.CDS.3127 or ERR2221146.contigs.RAST.CDS.1082) and (ERR2221146.contigs.RAST.CDS.1080 or ERR2221146.contigs.RAST.CDS.3128).
- ATP [cytosol] + H2O [cytosol] + L-methionine-R-sulfoxide [extracellular space] -> ADP [cytosol] + H+ [cytosol] + L-methionine-R-sulfoxide [cytosol] + phosphate [cytosol]. L-methionine R-oxide transport via ABC system, encoded by unknown gene and (ERR2221146.contigs.RAST.CDS.1080 or ERR2221146.contigs.RAST.CDS.3128) and (ERR2221146.contigs.RAST.CDS.1082 or ERR2221146.contigs.RAST.CDS.3127).
- ATP [cytosol] + H2O [cytosol] + L-methionine [extracellular space] -> ADP [cytosol] + H+ [cytosol] + L-methionine [cytosol] + phosphate [cytosol]. L-methionine transport via ABC system, encoded by (ERR2221146.contigs.RAST.CDS.3127 or ERR2221146.contigs.RAST.CDS.1082) and (ERR2221146.contigs.RAST.CDS.3128 or ERR2221146.contigs.RAST.CDS.1080) and unknown gene.
- Menaquinone 7 [extracellular space] -> Menaquinone 7 [cytosol]. Menaquinone secretion (menaquinone 7), no gene assigned.
- D-Mannitol [extracellular space] + Phosphoenolpyruvate [cytosol] -> D-Mannitol 1-phosphate [cytosol] + Pyruvate [cytosol]. mannitol transport via PEP:Pyr PTS, encoded by unknown genes and ERR2221146.contigs.RAST.CDS.258 and unknown gene.
- H+ [extracellular space] + Mn2+ [extracellular space] -> H+ [cytosol] + Mn2+ [cytosol]. manganese transport in via proton symport, no gene assigned.
- ATP [cytosol] + H2O [cytosol] + Molybdate [extracellular space] -> ADP [cytosol] + H+ [cytosol] + Molybdate [cytosol] + phosphate [cytosol]. molybdate transport via ABC system (EC 3.6.3.29), encoded by ERR2221146.contigs.RAST.CDS.2409 or ERR2221146.contigs.RAST.CDS.1531.
- ATP [cytosol] + H2O [cytosol] + 3-(n-Morpholino)Propanesulfonic Acid [extracellular space] -> ADP [cytosol] + H+ [cytosol] + 3-(n-Morpholino)Propanesulfonic Acid [cytosol] + phosphate [cytosol]. MOPS transport via ABC system, encoded by ERR2221146.contigs.RAST.CDS.4016 and unknown genes.
- ATP [cytosol] + H2O [cytosol] + methanesulfonate [extracellular space] -> ADP [cytosol] + H+ [cytosol] + methanesulfonate [cytosol] + phosphate [cytosol]. methanesulfonate transport via ABC system (periplasm), encoded by unknown genes and ERR2221146.contigs.RAST.CDS.4016.
- H+ [extracellular space] + Sodium [cytosol] <-> H+ [cytosol] + Sodium [extracellular space]. Sodium Proton Antiporter (H:Na Is 1:1), encoded by ERR2221146.contigs.RAST.CDS.1587 or (unknown gene and ERR2221146.contigs.RAST.CDS.1587).
- Ammonium [extracellular space] <-> Ammonium [cytosol]. Transport of Ammonium ion (EC 3.2.1.18), no gene assigned.
- ATP [cytosol] + H2O [cytosol] + Nitrate [extracellular space] -> ADP [cytosol] + H+ [cytosol] + Nitrate [cytosol] + phosphate [cytosol]. nitrate transport via ABC system, encoded by ERR2221146.contigs.RAST.CDS.4018.
- O2 [extracellular space] -> O2 [cytosol]. O2 transport in via diffusion, no gene assigned.
- oxalate(2-) [cytosol] -> oxalate(2-) [extracellular space]. Oxalate secretion by diffusion, no gene assigned.
- ATP [cytosol] + H2O [cytosol] + Lead [cytosol] -> ADP [cytosol] + H+ [cytosol] + Lead [extracellular space] + phosphate [cytosol]. Lead (Pb+2) ABC transporter, encoded by ERR2221146.contigs.RAST.CDS.3626 or ERR2221146.contigs.RAST.CDS.4170 or ERR2221146.contigs.RAST.CDS.1944 or ERR2221146.contigs.RAST.CDS.339.
- H+ [extracellular space] + L-phenylalanine [extracellular space] <-> H+ [cytosol] + L-phenylalanine [cytosol]. L-phenylalanine reversible transport via proton symport, no gene assigned.
- ATP [cytosol] + H2O [cytosol] + phosphate [extracellular space] -> ADP [cytosol] + H+ [cytosol] + 2 phosphate [cytosol]. phosphate transport via ABC system (EC 3.6.3.27), encoded by ERR2221146.contigs.RAST.CDS.3935 and ERR2221146.contigs.RAST.CDS.3937 and ERR2221146.contigs.RAST.CDS.3934 and ERR2221146.contigs.RAST.CDS.3936.
- H+ [extracellular space] + phosphate [extracellular space] -> H+ [cytosol] + phosphate [cytosol]. PIt6b irreversible, encoded by ERR2221146.contigs.RAST.CDS.1024.
- 3 Sodium [extracellular space] + phosphate [extracellular space] -> 3 Sodium [cytosol] + phosphate [cytosol]. PIt7ir, encoded by ERR2221146.contigs.RAST.CDS.248 or ERR2221146.contigs.RAST.CDS.555 or ERR2221146.contigs.RAST.CDS.2549 or ERR2221146.contigs.RAST.CDS.1942.
- Diphosphate [cytosol] -> Diphosphate [extracellular space]. Diphosphate exporter, encoded by ERR2221146.contigs.RAST.CDS.1024.
- ATP [cytosol] + H2O [cytosol] + L-proline [extracellular space] -> ADP [cytosol] + H+ [cytosol] + phosphate [cytosol] + L-proline [cytosol]. L-proline transport via ABC system, encoded by ERR2221146.contigs.RAST.CDS.509 or ERR2221146.contigs.RAST.CDS.510.
- Sodium [extracellular space] + L-proline [extracellular space] <-> Sodium [cytosol] + L-proline [cytosol]. proline transporter, encoded by ERR2221146.contigs.RAST.CDS.3427.
- ATP [cytosol] + H2O [cytosol] + Putrescine [extracellular space] -> ADP [cytosol] + H+ [cytosol] + phosphate [cytosol] + Putrescine [cytosol]. Putrescine-ABC transport (EC 3.6.3.31), encoded by (ERR2221146.contigs.RAST.CDS.3329 or ERR2221146.contigs.RAST.CDS.4157 or ERR2221146.contigs.RAST.CDS.3812) and (ERR2221146.contigs.RAST.CDS.4154 or ERR2221146.contigs.RAST.CDS.3811) and (ERR2221146.contigs.RAST.CDS.4156 or ERR2221146.contigs.RAST.CDS.3809) and unknown genes and (ERR2221146.contigs.RAST.CDS.4155 or ERR2221146.contigs.RAST.CDS.3810) and unknown gene.
- H+ [extracellular space] + Riboflavin [extracellular space] <-> H+ [cytosol] + Riboflavin [cytosol]. riboflavin transport in via proton symport reversible, encoded by ERR2221146.contigs.RAST.CDS.3021.
- Phosphoenolpyruvate [cytosol] + Salicin [extracellular space] -> Pyruvate [cytosol] + Salicin 6-phosphate [cytosol]. salicin transport via PEP:Pyr PTS, encoded by ERR2221146.contigs.RAST.CDS.258 and unknown gene and (ERR2221146.contigs.RAST.CDS.3845 or ERR2221146.contigs.RAST.CDS.2294 or ERR2221146.contigs.RAST.CDS.1449) and (ERR2221146.contigs.RAST.CDS.2294 or ERR2221146.contigs.RAST.CDS.1449 or ERR2221146.contigs.RAST.CDS.3845) and (ERR2221146.contigs.RAST.CDS.3845 or ERR2221146.contigs.RAST.CDS.2294 or ERR2221146.contigs.RAST.CDS.1449).
- Phosphoenolpyruvate [cytosol] + D-glucitol [extracellular space] -> Pyruvate [cytosol] + D-Sorbitol 6-phosphate [cytosol]. D sorbitol transport via PEPPyr PTS, encoded by unknown gene and ERR2221146.contigs.RAST.CDS.258 and unknown genes.
- H+ [extracellular space] + L-serine [extracellular space] <-> H+ [cytosol] + L-serine [cytosol]. L-serine reversible transport via proton symport, no gene assigned.
- ATP [cytosol] + H2O [cytosol] + Siroheme [extracellular space] -> ADP [cytosol] + H+ [cytosol] + phosphate [cytosol] + Siroheme [cytosol]. Siroheme transport via ABC system, no gene assigned.
- H+ [extracellular space] + sulfate [extracellular space] <-> H+ [cytosol] + sulfate [cytosol]. sulfate transport in via proton symport, encoded by ERR2221146.contigs.RAST.CDS.888.
- ATP [cytosol] + H2O [cytosol] + Spermidine [extracellular space] -> ADP [cytosol] + H+ [cytosol] + phosphate [cytosol] + Spermidine [cytosol]. spermidine transport via ABC system (EC 3.6.3.31), encoded by (ERR2221146.contigs.RAST.CDS.3809 or ERR2221146.contigs.RAST.CDS.4156) and unknown genes and (ERR2221146.contigs.RAST.CDS.4155 or ERR2221146.contigs.RAST.CDS.3810) and unknown gene and (ERR2221146.contigs.RAST.CDS.3329 or ERR2221146.contigs.RAST.CDS.4157 or ERR2221146.contigs.RAST.CDS.3812) and (ERR2221146.contigs.RAST.CDS.3811 or ERR2221146.contigs.RAST.CDS.4154).
- ATP [cytosol] + H2O [cytosol] + Stachyose [extracellular space] -> ADP [cytosol] + H+ [cytosol] + phosphate [cytosol] + Stachyose [cytosol]. stachyose transport via ABC system (import), no gene assigned.
- Succinate [cytosol] <-> Succinate [extracellular space]. Succinate transport via diffusion, no gene assigned.
- Phosphoenolpyruvate [cytosol] + Sucrose [extracellular space] -> Pyruvate [cytosol] + Sucrose 6-phosphate [cytosol]. sucrose transport via PEP:Pyr PTS (EC 2.7.1.69), encoded by ERR2221146.contigs.RAST.CDS.258 and ERR2221146.contigs.RAST.CDS.920 and unknown gene and ERR2221146.contigs.RAST.CDS.920.
- ATP [cytosol] + H2O [cytosol] + sulfoacetate [extracellular space] -> ADP [cytosol] + H+ [cytosol] + phosphate [cytosol] + sulfoacetate [cytosol]. sulfoacetate transport via ABC system, encoded by unknown gene and ERR2221146.contigs.RAST.CDS.4016 and unknown gene.
- ATP [cytosol] + H2O [cytosol] + sulfate [extracellular space] -> ADP [cytosol] + H+ [cytosol] + phosphate [cytosol] + sulfate [cytosol]. sulfate transport via ABC system (EC 3.6.3.25), encoded by ERR2221146.contigs.RAST.CDS.1794 and ERR2221146.contigs.RAST.CDS.1792 and ERR2221146.contigs.RAST.CDS.1793 and ERR2221146.contigs.RAST.CDS.1791.
- ATP [cytosol] + H2O [cytosol] + Taurine [extracellular space] -> ADP [cytosol] + H+ [cytosol] + phosphate [cytosol] + Taurine [cytosol]. taurine transport via ABC system (EC 3.6.3.36), encoded by (unknown gene and ERR2221146.contigs.RAST.CDS.4016 and unknown gene) or ERR2221146.contigs.RAST.CDS.4018 or ERR2221146.contigs.RAST.CDS.3250 or ERR2221146.contigs.RAST.CDS.3249.
- H+ [cytosol] + Thiamin [extracellular space] <-> H+ [extracellular space] + Thiamin [cytosol]. Thiamine Transport in via Proton Antiport, encoded by ERR2221146.contigs.RAST.CDS.545 or ERR2221146.contigs.RAST.CDS.1838.
- Phosphoenolpyruvate [cytosol] + Trehalose [extracellular space] -> Pyruvate [cytosol] + alpha,alpha-Trehalose 6-phosphate [cytosol]. trehalose transport via PEP:Pyr PTS (EC 2.7.1.69), encoded by unknown gene and ERR2221146.contigs.RAST.CDS.1335 and ERR2221146.contigs.RAST.CDS.258 and ERR2221146.contigs.RAST.CDS.1335.
- H+ [extracellular space] + L-tryptophan [extracellular space] <-> H+ [cytosol] + L-tryptophan [cytosol]. L-tryptophan reversible transport via proton symport, encoded by ERR2221146.contigs.RAST.CDS.2216.
- ATP [cytosol] + H2O [cytosol] + thiosulfate(2-) [extracellular space] -> ADP [cytosol] + H+ [cytosol] + phosphate [cytosol] + thiosulfate(2-) [cytosol]. thiosulfate transport via ABC system (EC 3.6.3.25), encoded by ERR2221146.contigs.RAST.CDS.1791 or ERR2221146.contigs.RAST.CDS.1794.
- H+ [extracellular space] + L-tyrosine [extracellular space] <-> H+ [cytosol] + L-tyrosine [cytosol]. L-tyrosine reversible transport via proton symport, no gene assigned.
- H+ [extracellular space] + uracil [extracellular space] <-> H+ [cytosol] + uracil [cytosol]. uracil transport in via proton symport reversible, encoded by (ERR2221146.contigs.RAST.CDS.545 or ERR2221146.contigs.RAST.CDS.1838) or (ERR2221146.contigs.RAST.CDS.1651 or ERR2221146.contigs.RAST.CDS.2214).
- ATP [cytosol] + H2O [cytosol] + L-valine [extracellular space] -> ADP [cytosol] + H+ [cytosol] + phosphate [cytosol] + L-valine [cytosol]. L-valine transport via ABC system, encoded by ERR2221146.contigs.RAST.CDS.3435 or ERR2221146.contigs.RAST.CDS.3439 or ERR2221146.contigs.RAST.CDS.3437 or ERR2221146.contigs.RAST.CDS.3436 or ERR2221146.contigs.RAST.CDS.3438.
- H+ [extracellular space] + L-valine [extracellular space] <-> H+ [cytosol] + L-valine [cytosol]. L-valine reversible transport via proton symport, encoded by ERR2221146.contigs.RAST.CDS.3142 or ERR2221146.contigs.RAST.CDS.2979.
- H+ [extracellular space] + Xanthine [extracellular space] -> H+ [cytosol] + Xanthine [cytosol]. xanthine transport in via proton symport, encoded by ERR2221146.contigs.RAST.CDS.375.
- ATP [cytosol] + H2O [cytosol] + Zinc [extracellular space] -> ADP [cytosol] + H+ [cytosol] + phosphate [cytosol] + Zinc [cytosol]. zinc transport via ABC system (EC 3.6.3.5), encoded by ERR2221146.contigs.RAST.CDS.2202 and ERR2221146.contigs.RAST.CDS.2201 and (ERR2221146.contigs.RAST.CDS.3025 or ERR2221146.contigs.RAST.CDS.3034).
- L-glutamate [extracellular space] + Sodium [extracellular space] -> L-glutamate [cytosol] + Sodium [cytosol]. Major Facilitator (Mfs) Tcdb:2.A.18.6.3, encoded by (ERR2221146.contigs.RAST.CDS.2411 or ERR2221146.contigs.RAST.CDS.4008 or ERR2221146.contigs.RAST.CDS.552) or ERR2221146.contigs.RAST.CDS.405 or ERR2221146.contigs.RAST.CDS.1626.
- L-arginine [extracellular space] + Ornithine [cytosol] <-> L-arginine [cytosol] + Ornithine [extracellular space]. Y+Lat2 Utilized Transport, encoded by ERR2221146.contigs.RAST.CDS.3823 or ERR2221146.contigs.RAST.CDS.1898 or ERR2221146.contigs.RAST.CDS.2192 or ERR2221146.contigs.RAST.CDS.2873 or ERR2221146.contigs.RAST.CDS.945 or ERR2221146.contigs.RAST.CDS.1128.
- Chloride [extracellular space] <-> Chloride [cytosol]. Major Facilitator(MFS) TCDB:2.A.1.14.6, encoded by ERR2221146.contigs.RAST.CDS.3399 or ERR2221146.contigs.RAST.CDS.4002.
- ATP [cytosol] + Cu2+ [extracellular space] + H2O [cytosol] -> ADP [cytosol] + Cu2+ [cytosol] + H+ [cytosol] + phosphate [cytosol]. Copper transport via ABC system (EC 3.6.3.4), encoded by ERR2221146.contigs.RAST.CDS.1944 or ERR2221146.contigs.RAST.CDS.3626 or ERR2221146.contigs.RAST.CDS.4170 or ERR2221146.contigs.RAST.CDS.339.
- ATP [cytosol] + Cu2+ [cytosol] + H2O [cytosol] -> ADP [cytosol] + Cu2+ [extracellular space] + H+ [cytosol] + phosphate [cytosol]. Copper export via ATPase (EC 3.6.3, 3.6.3.4), encoded by ERR2221146.contigs.RAST.CDS.339 or ERR2221146.contigs.RAST.CDS.4170 or ERR2221146.contigs.RAST.CDS.3626 or ERR2221146.contigs.RAST.CDS.1944.
- ATP [cytosol] + H2O [cytosol] + potassium [extracellular space] -> ADP [cytosol] + H+ [extracellular space] + potassium [cytosol] + phosphate [cytosol]. H+/K+ Gastric/Non-Gastric P-ATPase And ABC ATPase (EC 3.6.3.10, 3.6.3.12), encoded by ERR2221146.contigs.RAST.CDS.2228 or ERR2221146.contigs.RAST.CDS.2229 or ERR2221146.contigs.RAST.CDS.2227.
- potassium [extracellular space] <-> potassium [cytosol]. potassium transport via uniport reversible (facilitated diffusion), no gene assigned.
- H+ [extracellular space] + potassium [cytosol] -> H+ [cytosol] + potassium [extracellular space]. potassium proton antiporter irreversible, encoded by (ERR2221146.contigs.RAST.CDS.782 or ERR2221146.contigs.RAST.CDS.116) or (ERR2221146.contigs.RAST.CDS.1006 or ERR2221146.contigs.RAST.CDS.1949) or (ERR2221146.contigs.RAST.CDS.1005 or ERR2221146.contigs.RAST.CDS.117 or ERR2221146.contigs.RAST.CDS.781 or ERR2221146.contigs.RAST.CDS.1948).
- ATP [cytosol] + H2O [cytosol] + magnesium [extracellular space] -> ADP [cytosol] + H+ [cytosol] + magnesium [cytosol] + phosphate [cytosol]. magnesium transport via ABC system (EC 3.6.3.2), no gene assigned.
- magnesium [cytosol] <-> magnesium [extracellular space]. magnesium transport in/out via permease (no H+), encoded by ERR2221146.contigs.RAST.CDS.744.
- ATP [cytosol] + H2O [cytosol] + D-ribose [cytosol] -> ADP [cytosol] + H+ [cytosol] + phosphate [cytosol] + D-ribose [extracellular space]. D-ribose transport out via ABC system, encoded by ERR2221146.contigs.RAST.CDS.1678 and ERR2221146.contigs.RAST.CDS.1681 and ERR2221146.contigs.RAST.CDS.1680 and ERR2221146.contigs.RAST.CDS.1679.
- ATP [cytosol] + H2O [cytosol] + D-ribose [extracellular space] -> ADP [cytosol] + H+ [cytosol] + phosphate [cytosol] + D-ribose [cytosol]. D-ribose transport via ABC system (EC 3.6.3.17), encoded by ERR2221146.contigs.RAST.CDS.1678 and ERR2221146.contigs.RAST.CDS.1680 and ERR2221146.contigs.RAST.CDS.1679 and ERR2221146.contigs.RAST.CDS.1681.